blankName (SysBioChalmers/Yarrowia_Multifactor): Transport, vacuolar membrane
Organism: Yarrowia lipolytica CLIB122
14 reactions.

- H2O [cytoplasm] -> H2O [vacuolar membrane]. H2O transport, cytoplasm-vacuolar membrane, no gene assigned.
- H2O [vacuolar membrane] -> H2O [cytoplasm]. H2O transport, cytoplasm-vacuolar membrane (reversible), no gene assigned.
- phosphate [cytoplasm] -> phosphate [vacuolar membrane]. phosphate transport, cytoplasm-vacuolar membrane, no gene assigned.
- phosphate [vacuolar membrane] -> phosphate [cytoplasm]. phosphate transport, cytoplasm-vacuolar membrane (reversible), no gene assigned.
- ATP [cytoplasm] -> ATP [vacuolar membrane]. ATP transport, cytoplasm-vacuolar membrane, no gene assigned.
- ATP [vacuolar membrane] -> ATP [cytoplasm]. ATP transport, cytoplasm-vacuolar membrane (reversible), no gene assigned.
- ADP [cytoplasm] -> ADP [vacuolar membrane]. ADP transport, cytoplasm-vacuolar membrane, no gene assigned.
- ADP [vacuolar membrane] -> ADP [cytoplasm]. ADP transport, cytoplasm-vacuolar membrane (reversible), no gene assigned.
- CO2 [cytoplasm] -> CO2 [vacuolar membrane]. carbon dioxide transport, cytoplasm-vacuolar membrane, no gene assigned.
- CO2 [vacuolar membrane] -> CO2 [cytoplasm]. carbon dioxide transport, cytoplasm-vacuolar membrane (reversible), no gene assigned.
- H+_p+1 [cytoplasm] -> H+_p+1 [vacuolar membrane]. H+ transport, cytoplasm-vacuolar membrane, no gene assigned.
- H+_p+1 [vacuolar membrane] -> H+_p+1 [cytoplasm]. H+ transport, cytoplasm-vacuolar membrane (reversible), no gene assigned.
- 1-phosphatidyl-1D-myo-inositol 3,5-bisphosphate [vacuolar membrane] -> 1-phosphatidyl-1D-myo-inositol 3,5-bisphosphate [cytoplasm]. 1-phosphatidyl-1D-myo-inositol 3,5-bisphosphate transport, vacuolar membrane-cytoplasm, no gene assigned.
- 1-phosphatidyl-1D-myo-inositol 3,5-bisphosphate [cytoplasm] -> 1-phosphatidyl-1D-myo-inositol 3,5-bisphosphate [vacuolar membrane]. 1-phosphatidyl-1D-myo-inositol 3,5-bisphosphate transport, vacuolar membrane-cytoplasm (reversible), no gene assigned.